1432052.3 (emmamglass/ProbioticsAndWomensHealth): Phenylpropanoid biosynthesis
Organism: Eisenbergiella tayi
4 reactions and 26 genes.
The model file names no subsystems; reactions are grouped by the subsystem or pathway that their identifiers have in BiGG, VMH, KEGG or MetaCyc, so a group may be only a fragment of its pathway.
Identifiers like pmq:PM3016_1357 are KEGG genes, often of other species, which seem to stand in for this genome's matching genes.

1. Beta-D-Glucosyl-2-Coumarinate Glucohydrolase (rxn33569_c), EC 3.2.1.21
   beta-D-Glucosyl-2-coumarinate + H2O <-> 2-Coumarinate + beta-D-Glucose  (cytosol)
   Genes: pmq:PM3016_1357 or rob:CK5_07370 or csr:Cspa_c47760 or roc:HF520_04315 or bpro:PMF13cell1_01365 or byl:A4V09_22630 or byl:A4V09_02100 or dth:DICTH_1614 or cpy:Cphy_3329 or now:GBF35_11770 or rix:RO1_07100 or taz:TREAZ_2128 or mfol:DXT68_14260 or tco:Theco_1034 or anr:Ana3638_11005 or anr:Ana3638_22670 or tmt:Tmath_0390 or dpr:Despr_2682 or lpk:LACPI_0678 or paee:R70331_11695 or pfla:Pflav_048140 or cbei:LF65_01627 or noa:BKM31_32915 or cbei:LF65_04257

2. S-Adenosyl-L-Methionine:Caffeoyl-Coa 3-O-Methyltransferase (rxn33703_c), EC 2.1.1.104
   5-Hydroxyferuloyl-CoA + S-Adenosyl-L-methionine <-> Sinapoyl-CoA + S-Adenosyl-homocysteine + H+  (cytosol)
   Genes: fnu:FN0314

3. phenylacrylic acid decarboxylase (rxn02118_c), EC 4.1.1.-
   4-Coumarate + H+ -> 4-Vinylphenol + CO2  (cytosol)
   Genes: lacy:A4V08_07365

4. rxn02415 (rxn02415_c), EC 4.1.1.-
   Caffeate + H+ -> 3,4-Dihydroxystyrene + CO2  (cytosol)
   Genes: lacy:A4V08_07365

Genes: pmq:PM3016_1357, rob:CK5_07370, csr:Cspa_c47760, roc:HF520_04315, bpro:PMF13cell1_01365, byl:A4V09_22630, byl:A4V09_02100, dth:DICTH_1614, cpy:Cphy_3329, now:GBF35_11770, rix:RO1_07100, taz:TREAZ_2128, mfol:DXT68_14260, tco:Theco_1034, anr:Ana3638_11005, anr:Ana3638_22670, tmt:Tmath_0390, dpr:Despr_2682, lpk:LACPI_0678, paee:R70331_11695, pfla:Pflav_048140, cbei:LF65_01627, noa:BKM31_32915, cbei:LF65_04257, fnu:FN0314, lacy:A4V08_07365